# Cardiolipin Biosynthesis CL(a-13:0/i-20:0/i-22:0/i-13:0)[rac] (SMP0477916)

Organism: Homo sapiens
Category: Metabolite Pathway / Metabolic

## Summary
Cardiolipin (CL) is an important component of the inner mitochondrial membrane where it constitutes about 20% of the total lipid composition. It is essential for the optimal function of numerous enzymes that are involved in mitochondrial energy metabolism (Wikipedia). Cardiolipin biosynthesis occurs mainly in the mitochondria, but there also exists an alternative synthesis route for CDP-diacylglycerol that takes place in the endoplasmic reticulum. This second route may supplement this pathway. All membrane-localized enzymes are coloured dark green in the image. First, dihydroxyacetone phosphate (or glycerone phosphate) from glycolysis is used by the cytosolic enzyme glycerol-3-phosphate dehydrogenase [NAD(+)] to synthesize sn-glycerol 3-phosphate. Second, the mitochondrial outer membrane enzyme glycerol-3-phosphate acyltransferase esterifies an acyl-group to the sn-1 position of sn-glycerol 3-phosphate to form 1-acyl-sn-glycerol 3-phosphate (lysophosphatidic acid or LPA). Third, the enzyme 1-acyl-sn-glycerol-3-phosphate acyltransferase converts LPA into phosphatidic acid (PA or 1,2-diacyl-sn-glycerol 3-phosphate) by esterifying an acyl-group to the sn-2 position of the glycerol backbone. PA is then transferred to the inner mitochondrial membrane to continue cardiolipin synthesis. Fourth, magnesium-dependent phosphatidate cytidylyltransferase catalyzes the conversion of PA into CDP-diacylglycerol. Fifth, CDP-diacylglycerol--glycerol-3-phosphate 3-phosphatidyltransferase synthesizes phosphatidylglycerophosphate (PGP). Sixth, phosphatidylglycerophosphatase and protein-tyrosine phosphatase dephosphorylates PGP to form phosphatidylglycerol (PG). Last, cardiolipin synthase catalyzes the synthesis of cardiolipin by transferring a phosphatidyl group from a second CDP-diacylglycerol to PG. It requires a divalent metal cation cofactor.

## Proteins
Glycerol-3-phosphate dehydrogenase [NAD(+)], cytoplasmic (GPD1, P21695); 1-Acyl-sn-glycerol-3-phosphate acyltransferase epsilon (AGPAT5, Q9NUQ2); Phosphatidate cytidylyltransferase 2 (CDS2, O95674); CDP-diacylglycerol--glycerol-3-phosphate 3-phosphatidyltransferase, mitochondrial (PGS1, Q32NB8); Phosphatidylglycerophosphatase and protein-tyrosine phosphatase 1 (PTPMT1, Q8WUK0); Cardiolipin synthase (CRLS1, Q9UJA2); Glycerol-3-phosphate acyltransferase

## Genes in the diagram
GPAM

## Metabolites
Anteisotridecanoyl-CoA; CDP-DG(a-13:0/i-20:0); CDP-DG(i-22:0/i-13:0); Coenzyme A; Cytidine monophosphate; Cytidine triphosphate; Dihydroxyacetone phosphate; Glycerol 3-phosphate; Hydrogen Ion; Isoeicosanoyl-CoA; LysoPA(a-13:0/0:0); NAD; NADH; PA(a-13:0/i-20:0); PG(16:0/16:0); PGP(a-13:0/i-20:0); Phosphate; Pyrophosphate; Water

## Reactions among these elements
1. Dihydroxyacetone phosphate + NADH => Glycerol 3-phosphate + NAD; enzyme: Glycerol-3-phosphate dehydrogenase [NAD(+)], cytoplasmic (GPD1)
2. Anteisotridecanoyl-CoA + Glycerol 3-phosphate => Coenzyme A + LysoPA(a-13:0/0:0); enzyme: Glycerol-3-phosphate acyltransferase (GPAM)
3. LysoPA(a-13:0/0:0) + Isoeicosanoyl-CoA => PA(a-13:0/i-20:0) + Coenzyme A; enzyme: 1-Acyl-sn-glycerol-3-phosphate acyltransferase epsilon (AGPAT5)
4. Cytidine triphosphate + PA(a-13:0/i-20:0) => Pyrophosphate + CDP-DG(a-13:0/i-20:0); enzyme: Phosphatidate cytidylyltransferase 2 (CDS2)
5. CDP-DG(a-13:0/i-20:0) + Glycerol 3-phosphate => PGP(a-13:0/i-20:0) + Cytidine monophosphate; enzyme: CDP-diacylglycerol--glycerol-3-phosphate 3-phosphatidyltransferase, mitochondrial (PGS1)

## References
PMID 16678169, PMID 21173190, PMID 22409430, PMID 16460752, PMID 24549054, PMID 7772607, PMID 14702039, PMID 17974005